Microbial metabolism in diverse environments - Styela clava (leathery sea squirt)
KEGG pathway sclv01120
Organism: Styela clava (leathery sea squirt) (Eukaryotes > Animals > other Chordates > Tunicates)
The steps and any description are KEGG's general ones. This genome's genes are matched to them by orthology.
Class: Pathway map

Pentose phosphate pathway, oxidative phase, glucose-6P => ribulose-5P (module M00006, complete in this genome)
(1) beta-D-Glucose 6-phosphate <=> D-Glucono-1,5-lactone 6-phosphate. beta-D-Glucose 6-phosphate + NADP+ <=> D-Glucono-1,5-lactone 6-phosphate + NADPH + H+ (R02736, EC 1.1.1.363, 1.1.1.49). Catalysed by glucose-6-phosphate 1-dehydrogenase: 120338958. Alternatively: beta-D-Glucose 6-phosphate + NAD+ <=> D-Glucono-1,5-lactone 6-phosphate + NADH + H+ (R10907, EC 1.1.1.363). Catalysed by glucose-6-phosphate 1-dehydrogenase: 120338958.
(2) D-Glucono-1,5-lactone 6-phosphate <=> 6-Phospho-D-gluconate. D-Glucono-1,5-lactone 6-phosphate + H2O <=> 6-Phospho-D-gluconate (R02035, EC 3.1.1.31). Catalysed by 6-phosphogluconolactonase: 120344321.
(3) 6-Phospho-D-gluconate <=> D-Ribulose 5-phosphate. 6-Phospho-D-gluconate + NADP+ <=> D-Ribulose 5-phosphate + CO2 + NADPH + H+ (R01528, EC 1.1.1.44). Catalysed by 6-phosphogluconate dehydrogenase: 120328908. Alternatively: 6-Phospho-D-gluconate + NAD+ <=> D-Ribulose 5-phosphate + CO2 + NADH + H+ (R10221, EC 1.1.1.343). Catalysed by 6-phosphogluconate dehydrogenase: 120328908.

Pentose phosphate pathway (Pentose phosphate cycle) (module M00004, partly present)
(1) beta-D-Glucose 6-phosphate <=> D-Glucono-1,5-lactone 6-phosphate. Reaction R02736 (120338958), as in step 1 of module M00006. Alternatively: Reaction R10907 (120338958), as in step 1 of module M00006.
(2) D-Glucono-1,5-lactone 6-phosphate <=> 6-Phospho-D-gluconate. Reaction R02035 (120344321), as in step 2 of module M00006.
(3) 6-Phospho-D-gluconate <=> D-Ribulose 5-phosphate. Reaction R01528 (120328908), as in step 3 of module M00006. Alternatively: Reaction R10221 (120328908), as in step 3 of module M00006.
(4) D-Ribulose 5-phosphate <=> D-Xylulose 5-phosphate (R01529, EC 5.1.3.1). Catalysed by ribulose-phosphate 3-epimerase: 120346011.
(5) From the product of step 3: D-Ribulose 5-phosphate <=> D-Ribose 5-phosphate. Reaction R01056. No gene is listed for this step.
(6) D-Ribose 5-phosphate + D-Xylulose 5-phosphate <=> Sedoheptulose 7-phosphate + D-Glyceraldehyde 3-phosphate. Sedoheptulose 7-phosphate + D-Glyceraldehyde 3-phosphate <=> D-Ribose 5-phosphate + D-Xylulose 5-phosphate (R01641, EC 2.2.1.1). Catalysed by transketolase: 120334075.
(7) Sedoheptulose 7-phosphate + D-Glyceraldehyde 3-phosphate <=> D-Erythrose 4-phosphate + D-Fructose 6-phosphate (R08575, EC 2.2.1.2). Catalysed by transaldolase: 120331096.
(8) D-Erythrose 4-phosphate + D-Xylulose 5-phosphate <=> D-Fructose 6-phosphate + D-Glyceraldehyde 3-phosphate. D-Fructose 6-phosphate + D-Glyceraldehyde 3-phosphate <=> D-Erythrose 4-phosphate + D-Xylulose 5-phosphate (R01067, EC 2.2.1.1). Catalysed by transketolase: 120334075.
(9) D-Fructose 6-phosphate <=> alpha-D-Glucose 6-phosphate. alpha-D-Glucose 6-phosphate <=> D-Fructose 6-phosphate (R13199, EC 5.3.1.9). Catalysed by glucose-6-phosphate isomerase: 120340670.
(10) alpha-D-Glucose 6-phosphate <=> beta-D-Glucose 6-phosphate (R02739, EC 5.1.3.15, 5.3.1.9). Catalysed by glucose-6-phosphate 1-epimerase: 120342985; glucose-6-phosphate isomerase: 120340670.

Reductive pentose phosphate cycle (Calvin cycle) (module M00165, partly present)
(1) CO2 + D-Ribulose 1,5-bisphosphate <=> 3-Phospho-D-glycerate. Reaction R00024. No gene is listed for this step.
(2) 3-Phospho-D-glycerate <=> 3-Phospho-D-glyceroyl phosphate. ATP + 3-Phospho-D-glycerate <=> ADP + 3-Phospho-D-glyceroyl phosphate (R01512, EC 2.7.2.3). Catalysed by phosphoglycerate kinase: 120326164, 120336663.
(3) 3-Phospho-D-glyceroyl phosphate <=> D-Glyceraldehyde 3-phosphate. D-Glyceraldehyde 3-phosphate + Orthophosphate + NAD+ <=> 3-Phospho-D-glyceroyl phosphate + NADH + H+ (R01061, EC 1.2.1.12). Catalysed by glyceraldehyde 3-phosphate dehydrogenase (phosphorylating): 120345860.
(4) D-Glyceraldehyde 3-phosphate <=> Glycerone phosphate (R01015, EC 5.3.1.1). Catalysed by triosephosphate isomerase (TIM): 120331231.
(5) D-Glyceraldehyde 3-phosphate + Glycerone phosphate <=> D-Fructose 1,6-bisphosphate. D-Fructose 1,6-bisphosphate <=> Glycerone phosphate + D-Glyceraldehyde 3-phosphate (R01068, EC 4.1.2.13). Catalysed by fructose-bisphosphate aldolase, class I: 120334254.
(6) D-Fructose 1,6-bisphosphate <=> D-Fructose 6-phosphate. D-Fructose 1,6-bisphosphate + H2O <=> D-Fructose 6-phosphate + Orthophosphate (R00762, EC 3.1.3.11). Catalysed by fructose-1,6-bisphosphatase I: 120345657.
(7) D-Fructose 6-phosphate + D-Glyceraldehyde 3-phosphate <=> D-Erythrose 4-phosphate + D-Xylulose 5-phosphate. Reaction R01067 (120334075), as in step 8 of module M00004.
(8) D-Erythrose 4-phosphate + Glycerone phosphate <=> Sedoheptulose 1,7-bisphosphate. Sedoheptulose 1,7-bisphosphate <=> Glycerone phosphate + D-Erythrose 4-phosphate (R01829, EC 4.1.2.13). Catalysed by fructose-bisphosphate aldolase, class I: 120334254.
(9) From the product of step 7: D-Erythrose 4-phosphate + D-Fructose 6-phosphate <=> Sedoheptulose 7-phosphate + D-Glyceraldehyde 3-phosphate. Reaction R08575 (120331096), as in step 7 of module M00004.
(10) From the product of step 8: Sedoheptulose 1,7-bisphosphate <=> Sedoheptulose 7-phosphate. Reaction R01845. No gene is listed for this step.
(11) Sedoheptulose 7-phosphate + D-Glyceraldehyde 3-phosphate <=> D-Ribose 5-phosphate + D-Xylulose 5-phosphate. Reaction R01641 (120334075), as in step 6 of module M00004.
(12) D-Ribose 5-phosphate <=> D-Ribulose 5-phosphate. Reaction R01056. No gene is listed for this step.
(13) From the product of step 11: D-Xylulose 5-phosphate <=> D-Ribulose 5-phosphate. Reaction R01529 (120346011), as in step 4 of module M00004.
(14) D-Ribulose 5-phosphate <=> D-Ribulose 1,5-bisphosphate. Reaction R01523. No gene is listed for this step.

Further reactions
- Acetyl-CoA <=> Malonyl-CoA. ATP + Acetyl-CoA + HCO3- <=> ADP + Orthophosphate + Malonyl-CoA (R00742, EC 6.4.1.2). Catalysed by acetyl-CoA carboxylase / biotin carboxylase 1: 120340134.
- 3-Hydroxypropionyl-CoA <=> Propenoyl-CoA. 3-Hydroxypropionyl-CoA <=> Propenoyl-CoA + H2O (R03045, EC 4.2.1.17). Catalysed by enoyl-CoA hydratase: 120334860; enoyl-CoA hydratase / 3-hydroxyacyl-CoA dehydrogenase / 3,2-trans-enoyl-CoA isomerase: 120345665, 120345918; enoyl-CoA hydratase / long-chain 3-hydroxyacyl-CoA dehydrogenase: 120334615.
- Propanoyl-CoA <=> (S)-Methylmalonyl-CoA. ATP + Propanoyl-CoA + HCO3- <=> ADP + Orthophosphate + (S)-Methylmalonyl-CoA (R01859, EC 6.4.1.3). Catalysed by propionyl-CoA carboxylase alpha subunit: 120338678; propionyl-CoA carboxylase beta subunit: 120327791.
- (S)-Methylmalonyl-CoA <=> (R)-Methylmalonyl-CoA. (R)-Methylmalonyl-CoA <=> (S)-Methylmalonyl-CoA (R02765, EC 5.1.99.1). Catalysed by methylmalonyl-CoA/ethylmalonyl-CoA epimerase: 120340798.
- (R)-Methylmalonyl-CoA <=> Succinyl-CoA (R00833, EC 5.4.99.2). Catalysed by methylmalonyl-CoA mutase: 120338496.
- Succinate <=> Fumarate. Quinone + Succinate <=> Hydroquinone + Fumarate (R02164, EC 1.3.5.1). Catalysed by succinate dehydrogenase (ubiquinone) flavoprotein subunit: 120329465; succinate dehydrogenase (ubiquinone) iron-sulfur subunit: 120340698; succinate dehydrogenase (ubiquinone) cytochrome b560 subunit: 120348126; succinate dehydrogenase (ubiquinone) membrane anchor subunit: 120326963.
- Fumarate <=> (S)-Malate. (S)-Malate <=> Fumarate + H2O (R01082, EC 4.2.1.2). Catalysed by fumarate hydratase, class II: 120348381.
- Crotonoyl-CoA <=> (S)-3-Hydroxybutanoyl-CoA. (S)-3-Hydroxybutanoyl-CoA <=> Crotonoyl-CoA + H2O (R03026, EC 4.2.1.17). Catalysed by enoyl-CoA hydratase: 120334860; enoyl-CoA hydratase / 3-hydroxyacyl-CoA dehydrogenase / 3,2-trans-enoyl-CoA isomerase: 120345665, 120345918; enoyl-CoA hydratase / long-chain 3-hydroxyacyl-CoA dehydrogenase: 120334615.
- (S)-3-Hydroxybutanoyl-CoA <=> Acetoacetyl-CoA. (S)-3-Hydroxybutanoyl-CoA + NAD+ <=> Acetoacetyl-CoA + NADH + H+ (R01975, EC 1.1.1.35). Catalysed by 3-hydroxyacyl-CoA dehydrogenase: 120336673, 120344086, 120347463; enoyl-CoA hydratase / 3-hydroxyacyl-CoA dehydrogenase / 3,2-trans-enoyl-CoA isomerase: 120345665, 120345918.
- Acetoacetyl-CoA <=> Acetyl-CoA. 2 Acetyl-CoA <=> CoA + Acetoacetyl-CoA (R00238, EC 2.3.1.9). Catalysed by acetyl-CoA C-acetyltransferase: 120332324.
- Pyruvate <=> Oxaloacetate. ATP + Pyruvate + HCO3- <=> ADP + Orthophosphate + Oxaloacetate (R00344, EC 6.4.1.1). Catalysed by pyruvate carboxylase: 120338813.
- Oxaloacetate <=> (S)-Malate. (S)-Malate + NAD+ <=> Oxaloacetate + NADH + H+ (R00342, EC 1.1.1.37). Catalysed by malate dehydrogenase: 120329060; malate dehydrogenase: 120340711.
- 2-Oxoglutarate <=> Isocitrate. Isocitrate + NADP+ <=> 2-Oxoglutarate + CO2 + NADPH + H+ (R00267, EC 1.1.1.42). Catalysed by isocitrate dehydrogenase: 120326682, 120329359.
- Isocitrate <=> cis-Aconitate. Isocitrate <=> cis-Aconitate + H2O (R01900, EC 4.2.1.3). Catalysed by aconitate hydratase: 120329409, 120332576.
- cis-Aconitate <=> Citrate. Citrate <=> cis-Aconitate + H2O (R01325, EC 4.2.1.3). Catalysed by aconitate hydratase: 120329409, 120332576.
- Citrate <=> Acetyl-CoA. ATP + Citrate + CoA <=> ADP + Orthophosphate + Acetyl-CoA + Oxaloacetate (R00352, EC 2.3.3.8). Catalysed by ATP citrate (pro-S)-lyase: 120340506.
- (2S)-Ethylmalonyl-CoA <=> (2R)-Ethylmalonyl-CoA (R09979, EC 5.1.99.1). Catalysed by methylmalonyl-CoA/ethylmalonyl-CoA epimerase: 120340798.
- Oxaloacetate + Acetyl-CoA <=> Citrate. Citrate + CoA <=> Acetyl-CoA + H2O + Oxaloacetate (R00351, EC 2.3.3.1). Catalysed by citrate synthase: 120342033.
- Isocitrate <=> Oxalosuccinate. Isocitrate + NADP+ <=> Oxalosuccinate + NADPH + H+ (R01899, EC 1.1.1.42). Catalysed by isocitrate dehydrogenase: 120326682, 120329359.
- Oxalosuccinate <=> 2-Oxoglutarate. Oxalosuccinate <=> 2-Oxoglutarate + CO2 (R00268, EC 1.1.1.42). Catalysed by isocitrate dehydrogenase: 120326682, 120329359.
- 2-Oxoglutarate <=> L-Glutamate. L-Glutamate + NADP+ + H2O <=> 2-Oxoglutarate + Ammonia + NADPH + H+ (R00248, EC 1.4.1.3, 1.4.1.4). Catalysed by glutamate dehydrogenase (NAD(P)+): 120347576; glutamate dehydrogenase (NADP+): 120335624.
- Glutaryl-CoA <=> Crotonoyl-CoA. Glutaryl-CoA + Electron-transferring flavoprotein <=> Crotonoyl-CoA + Reduced electron-transferring flavoprotein + CO2 (R02488, EC 1.3.8.6). Catalysed by glutaryl-CoA dehydrogenase: 120336474.
- L-2-Aminoadipate <=> 2-Oxoadipate. L-2-Aminoadipate + 2-Oxoglutarate <=> 2-Oxoadipate + L-Glutamate (R01939, EC 2.6.1.39). Catalysed by kynurenine/2-aminoadipate aminotransferase: 120332527, 120336361.
- Glycine <=> L-Serine. 5,10-Methylenetetrahydrofolate + Glycine + H2O <=> Tetrahydrofolate + L-Serine (R00945, EC 2.1.2.1). Catalysed by glycine hydroxymethyltransferase: 120330976, 120336526, 120342759.
- L-Serine <=> Hydroxypyruvate. L-Serine + Glyoxylate <=> Hydroxypyruvate + Glycine (R00588, EC 2.6.1.45). Catalysed by alanine-glyoxylate transaminase / serine-glyoxylate transaminase / serine-pyruvate transaminase: 120328054.
- Hydroxypyruvate <=> D-Glycerate. D-Glycerate + NAD+ <=> Hydroxypyruvate + NADH + H+ (R01388, EC 1.1.1.81). Catalysed by glyoxylate/hydroxypyruvate reductase: 120332454.
- D-Glycerate <=> 2-Phospho-D-glycerate. D-Glycerate + ATP <=> 2-Phospho-D-glycerate + ADP (R08572, EC 2.7.1.165). Catalysed by glycerate 2-kinase: 120336689.
- 2-Phospho-D-glycerate <=> Phosphoenolpyruvate. 2-Phospho-D-glycerate <=> Phosphoenolpyruvate + H2O (R00658, EC 4.2.1.11). Catalysed by enolase 1/2/3: 120328239.
- 5-Carboxy-2-pentenoyl-CoA <=> (3S)-3-Hydroxyadipyl-CoA. 5-Carboxy-2-pentenoyl-CoA + H2O <=> (3S)-3-Hydroxyadipyl-CoA (R06942, EC 4.2.1.17). Catalysed by enoyl-CoA hydratase: 120334860; enoyl-CoA hydratase / 3-hydroxyacyl-CoA dehydrogenase / 3,2-trans-enoyl-CoA isomerase: 120345665, 120345918; enoyl-CoA hydratase / long-chain 3-hydroxyacyl-CoA dehydrogenase: 120334615.
- (3S)-3-Hydroxyadipyl-CoA <=> 3-Oxoadipyl-CoA. (3S)-3-Hydroxyadipyl-CoA + NAD+ <=> 3-Oxoadipyl-CoA + NADH + H+ (R06941, EC 1.1.1.35). Catalysed by 3-hydroxyacyl-CoA dehydrogenase: 120336673, 120344086, 120347463; enoyl-CoA hydratase / 3-hydroxyacyl-CoA dehydrogenase / 3,2-trans-enoyl-CoA isomerase: 120345665, 120345918.
- Oxaloacetate <=> L-Aspartate. L-Aspartate + 2-Oxoglutarate <=> Oxaloacetate + L-Glutamate (R00355, EC 2.6.1.1). Catalysed by aspartate aminotransferase, cytoplasmic: 120347190; aspartate aminotransferase, mitochondrial: 120334175.
- Pyruvate <=> L-Alanine. L-Alanine + 2-Oxoglutarate <=> Pyruvate + L-Glutamate (R00258, EC 2.6.1.2). Catalysed by alanine transaminase: 120338926.
- Acetate <=> Acetyl-CoA. ATP + Acetate + CoA <=> AMP + Diphosphate + Acetyl-CoA (R00235, EC 6.2.1.1). Catalysed by acetyl-CoA synthetase: 120334002, 120345466.
- Formate + Tetrahydrofolate <=> 10-Formyltetrahydrofolate. Tetrahydrofolate + Formate + ATP <=> ADP + Orthophosphate + 10-Formyltetrahydrofolate (R00943, EC 6.3.4.3). Catalysed by methylenetetrahydrofolate dehydrogenase (NADP+) / methenyltetrahydrofolate cyclohydrolase / formyltetrahydrofolate synthetase: 120339367.
- 10-Formyltetrahydrofolate <=> 5,10-Methenyltetrahydrofolate. 5,10-Methenyltetrahydrofolate + H2O <=> 10-Formyltetrahydrofolate + H+ (R01655, EC 3.5.4.9). Catalysed by methylenetetrahydrofolate dehydrogenase (NADP+) / methenyltetrahydrofolate cyclohydrolase / formyltetrahydrofolate synthetase: 120339367.
- 5,10-Methenyltetrahydrofolate <=> 5,10-Methylenetetrahydrofolate. 5,10-Methylenetetrahydrofolate + NADP+ <=> 5,10-Methenyltetrahydrofolate + NADPH (R01220, EC 1.5.1.5). Catalysed by methylenetetrahydrofolate dehydrogenase (NADP+) / methenyltetrahydrofolate cyclohydrolase / formyltetrahydrofolate synthetase: 120339367.
- (2R)-3-Sulfolactate <=> 3-Sulfopyruvate. (2R)-3-Sulfolactate + NAD+ <=> 3-Sulfopyruvate + NADH + H+ (R07136, EC 1.1.1.37). Catalysed by malate dehydrogenase: 120329060; malate dehydrogenase: 120340711.
- 3-Oxopropanoate <=> Acetyl-CoA. 3-Oxopropanoate + CoA + NAD+ <=> Acetyl-CoA + CO2 + NADH + H+ (R00705, EC 1.2.1.18, 1.2.1.27). Catalysed by malonate-semialdehyde dehydrogenase (acetylating) / methylmalonate-semialdehyde dehydrogenase: 120325791, 120326090.
- 3-Oxopropanoate <=> Acetyl-CoA. 3-Oxopropanoate + CoA + NADP+ <=> Acetyl-CoA + CO2 + NADPH + H+ (R00706, EC 1.2.1.18). Catalysed by malonate-semialdehyde dehydrogenase (acetylating) / methylmalonate-semialdehyde dehydrogenase: 120325791, 120326090.
- Glycerone <=> Glycerone phosphate. ATP + Glycerone <=> ADP + Glycerone phosphate (R01011, EC 2.7.1.29). Catalysed by triose/dihydroxyacetone kinase / FAD-AMP lyase (cyclizing): 120337236.
- D-Fructose 6-phosphate <=> D-Fructose 1,6-bisphosphate. ATP + D-Fructose 6-phosphate <=> ADP + D-Fructose 1,6-bisphosphate (R00756, EC 2.7.1.11). Catalysed by 6-phosphofructokinase 1: 120338191, 120342241.
- Sulfate <=> Adenylyl sulfate. ATP + Sulfate <=> Diphosphate + Adenylyl sulfate (R00529, EC 2.7.7.4). Catalysed by 3'-phosphoadenosine 5'-phosphosulfate synthase: 120347574.
- Adenylyl sulfate <=> 3'-Phosphoadenylyl sulfate. ATP + Adenylyl sulfate <=> ADP + 3'-Phosphoadenylyl sulfate (R00509, EC 2.7.1.25). Catalysed by 3'-phosphoadenosine 5'-phosphosulfate synthase: 120347574.
- Acetaldehyde <=> Acetate. Acetaldehyde + NAD+ + H2O <=> Acetate + NADH + H+ (R00710, EC 1.2.1.3). Catalysed by aldehyde dehydrogenase (NAD+): 120328118, 120335476, 120336551, 120338977, 120340207, 120340208, 120342096; aldehyde dehydrogenase family 9 member A1: 120327504; aldehyde dehydrogenase family 7 member A1: 120348317.
- Acetaldehyde <=> Acetate. Acetaldehyde + NADP+ + H2O <=> Acetate + NADPH + H+ (R00711, EC 1.2.1.5). Catalysed by aldehyde dehydrogenase (NAD(P)+): 120326718.
- Ethylene oxide <=> Ethylene glycol. Ethylene oxide + H2O <=> Ethylene glycol (R05842, EC 3.3.2.10). Catalysed by soluble epoxide hydrolase / lipid-phosphate phosphatase: 120337441, 120337631.
- Glycolate <=> Glyoxylate. Glycolate + NADP+ <=> Glyoxylate + NADPH + H+ (R00465, EC 1.1.1.79). Catalysed by glyoxylate/hydroxypyruvate reductase: 120332454.
- Glycolate <=> Glyoxylate. Glycolate + Oxygen <=> Glyoxylate + Hydrogen peroxide (R00475, EC 1.1.3.15). Catalysed by (S)-2-hydroxy-acid oxidase: 120326420, 120327004, 120330287, 120335068, 120336323, 120336357, 120337530, 120338861, 120339176, 120340374, 120340701, 120341375, 120345681, 120345682, 120347198, 120347199, 120347202, 120347339, 120347340, 120347954.
- Succinate <=> Succinyl-CoA. ITP + Succinate + CoA <=> IDP + Orthophosphate + Succinyl-CoA (R00727, EC 6.2.1.4). Catalysed by succinyl-CoA synthetase alpha subunit: 120345542; succinyl-CoA synthetase beta subunit: 120328183, 120335270.
- Fumarate + Acetoacetate <=> 4-Fumarylacetoacetate. Acetoacetate + Fumarate <=> 4-Fumarylacetoacetate + H2O (R01364, EC 3.7.1.2). Catalysed by fumarylacetoacetase: 120345583.
- Pyruvate <=> Phosphoenolpyruvate. ATP + Pyruvate <=> ADP + Phosphoenolpyruvate (R00200, EC 2.7.1.40). Catalysed by pyruvate kinase: 120333264.
- Pyruvate <=> Acetyl-CoA. Pyruvate + CoA + NAD+ <=> Acetyl-CoA + CO2 + NADH + H+ (R00209, EC 1.2.1.104). Catalysed by pyruvate dehydrogenase E1 component subunit alpha: 120348357; pyruvate dehydrogenase E1 component subunit beta: 120338870; dihydrolipoyl dehydrogenase: 120343184; pyruvate dehydrogenase E2 component (dihydrolipoyllysine-residue acetyltransferase): 120327181.
- Succinate semialdehyde <=> Succinate. Succinate semialdehyde + NAD+ + H2O <=> Succinate + NADH + H+ (R00713, EC 1.2.1.24). Catalysed by succinate-semialdehyde dehydrogenase: 120340859, 120345548.
- Oxaloacetate <=> Phosphoenolpyruvate. GTP + Oxaloacetate <=> GDP + Phosphoenolpyruvate + CO2 (R00431, EC 4.1.1.32). Catalysed by phosphoenolpyruvate carboxykinase (GTP): 120332617.
- Oxaloacetate <=> Phosphoenolpyruvate. ITP + Oxaloacetate <=> IDP + Phosphoenolpyruvate + CO2 (R00726, EC 4.1.1.32). Catalysed by phosphoenolpyruvate carboxykinase (GTP): 120332617.
- L-Glutamate <=> 2-Oxoglutarate. L-Glutamate + NAD+ + H2O <=> 2-Oxoglutarate + Ammonia + NADH + H+ (R00243, EC 1.4.1.3). Catalysed by glutamate dehydrogenase (NAD(P)+): 120347576.
- 2-Oxoglutarate <=> Succinyl-CoA. 2-Oxoglutarate + CoA + NAD+ <=> Succinyl-CoA + CO2 + NADH + H+ (R08549, EC 1.2.1.105). Catalysed by 2-oxoglutarate dehydrogenase E1 component: 120347791; dihydrolipoyl dehydrogenase: 120343184; 2-oxoglutarate dehydrogenase E2 component (dihydrolipoamide succinyltransferase): 120326785.
- L-Glutamate <=> 4-Aminobutanoate. L-Glutamate <=> 4-Aminobutanoate + CO2 (R00261, EC 4.1.1.15). Catalysed by glutamate decarboxylase: 120341910.
- 4-Aminobutanoate <=> Succinate semialdehyde. 4-Aminobutanoate + 2-Oxoglutarate <=> Succinate semialdehyde + L-Glutamate (R01648, EC 2.6.1.19). Catalysed by 4-aminobutyrate aminotransferase / (S)-3-amino-2-methylpropionate transaminase: 120339185, 120344815.
- L-Glutamate <=> L-Glutamyl-tRNA(Glu). tRNA(Glu) + L-Glutamate + ATP <=> L-Glutamyl-tRNA(Glu) + Diphosphate + AMP (R05578, EC 6.1.1.17). Catalysed by glutamyl-tRNA synthetase: 120344957; bifunctional glutamyl/prolyl-tRNA synthetase: 120343181.
- 5-Aminolevulinate <=> Porphobilinogen. 2 5-Aminolevulinate <=> Porphobilinogen + 2 H2O (R00036, EC 4.2.1.24). Catalysed by porphobilinogen synthase: 120337893.
- Porphobilinogen <=> Hydroxymethylbilane. 4 Porphobilinogen + H2O <=> Hydroxymethylbilane + 4 Ammonia (R00084, EC 2.5.1.61). Catalysed by hydroxymethylbilane synthase: 120325648, 120325649.
- Hydroxymethylbilane <=> Uroporphyrinogen III. Hydroxymethylbilane <=> Uroporphyrinogen III + H2O (R03165, EC 4.2.1.75). Catalysed by uroporphyrinogen-III synthase: 120339633.
- Isocitrate <=> 2-Oxoglutarate. Isocitrate + NAD+ <=> 2-Oxoglutarate + CO2 + NADH + H+ (R00709, EC 1.1.1.41). Catalysed by isocitrate dehydrogenase (NAD+): 120325462, 120338436, 120339651.
- 3-Phospho-D-glycerate <=> 3-Phosphonooxypyruvate. 3-Phospho-D-glycerate + NAD+ <=> 3-Phosphonooxypyruvate + NADH + H+ (R01513, EC 1.1.1.95). Catalysed by D-3-phosphoglycerate dehydrogenase / 2-oxoglutarate reductase: 120342357.
- D-Ribose 5-phosphate <=> 5-Phospho-alpha-D-ribose 1-diphosphate. ATP + D-Ribose 5-phosphate <=> AMP + 5-Phospho-alpha-D-ribose 1-diphosphate (R01049, EC 2.7.6.1). Catalysed by ribose-phosphate pyrophosphokinase: 120346700.
- L-Pipecolate <=> (S)-2,3,4,5-Tetrahydropyridine-2-carboxylate. L-Pipecolate + Oxygen <=> (S)-2,3,4,5-Tetrahydropyridine-2-carboxylate + Hydrogen peroxide (R02204, EC 1.5.3.7). Catalysed by sarcosine oxidase / L-pipecolate oxidase: 120326890, 120347425.
- L-2-Aminoadipate 6-semialdehyde <=> L-2-Aminoadipate. L-2-Aminoadipate 6-semialdehyde + NAD+ + H2O <=> L-2-Aminoadipate + NADH + H+ (R03102, EC 1.2.1.31). Catalysed by aldehyde dehydrogenase family 7 member A1: 120348317.
- L-2-Aminoadipate 6-semialdehyde <=> L-2-Aminoadipate. L-2-Aminoadipate 6-semialdehyde + NADP+ + H2O <=> L-2-Aminoadipate + NADPH + H+ (R03103, EC 1.2.1.31). Catalysed by aldehyde dehydrogenase family 7 member A1: 120348317.
- Hydrogen sulfide + O-Acetyl-L-serine <=> Acetate + L-Cysteine. O-Acetyl-L-serine + Hydrogen sulfide <=> L-Cysteine + Acetate (R00897, EC 2.5.1.47). Catalysed by cysteine synthase: 120331674.
- L-Serine <=> 5,10-Methylenetetrahydromethanopterin. L-Serine + 5,6,7,8-Tetrahydromethanopterin <=> 5,10-Methylenetetrahydromethanopterin + Glycine + H2O (R09099, EC 2.1.2.1). Catalysed by glycine hydroxymethyltransferase: 120330976, 120336526, 120342759.
- 2-Phospho-D-glycerate <=> 3-Phospho-D-glycerate (R01518, EC 5.4.2.11). Catalysed by 2,3-bisphosphoglycerate-dependent phosphoglycerate mutase: 120340892, 120347937.
- alpha-D-Glucose 6-phosphate <=> beta-D-Fructose 6-phosphate (R02740, EC 5.3.1.9). Catalysed by glucose-6-phosphate isomerase: 120340670.
- Homogentisate <=> 4-Maleylacetoacetate. Homogentisate + Oxygen <=> 4-Maleylacetoacetate (R02519, EC 1.13.11.5). Catalysed by homogentisate 1,2-dioxygenase: 120337905.
- 4-Maleylacetoacetate <=> 4-Fumarylacetoacetate (R03181, EC 5.2.1.2). Catalysed by maleylacetoacetate isomerase: 120330762.
- 3-Fumarylpyruvate <=> Fumarate + Pyruvate. 3-Fumarylpyruvate + H2O <=> Fumarate + Pyruvate (R01085, EC 3.7.1.5). Catalysed by acylpyruvate hydrolase: 120344166.
- S-(Hydroxymethyl)glutathione <=> S-Formylglutathione. S-(Hydroxymethyl)glutathione + NAD+ <=> S-Formylglutathione + NADH + H+ (R06983, EC 1.1.1.284). Catalysed by S-(hydroxymethyl)glutathione dehydrogenase / alcohol dehydrogenase: 120327724.
- S-Formylglutathione <=> Formate. S-Formylglutathione + H2O <=> Formate + Glutathione (R00527, EC 3.1.2.12). Catalysed by S-formylglutathione hydrolase: 120341140.
- 5-Methyltetrahydrofolate <=> 5,10-Methylenetetrahydrofolate. 5-Methyltetrahydrofolate + NADP+ <=> 5,10-Methylenetetrahydrofolate + NADPH + H+ (R01224, EC 1.5.1.53). Catalysed by methylenetetrahydrofolate reductase (NADPH): 120326455.
- Xanthine <=> Urate. Xanthine + NAD+ + H2O <=> Urate + NADH + H+ (R02103, EC 1.17.1.4). Catalysed by xanthine dehydrogenase/oxidase: 120338173, 120340015, 120342206, 120342361, 120342964, 120343470.
- Ammonia <=> L-Glutamine. ATP + L-Glutamate + Ammonia <=> ADP + Orthophosphate + L-Glutamine (R00253, EC 6.3.1.2). Catalysed by glutamine synthetase: 120342089.
- 3'-Phosphoadenylyl sulfate <=> Adenylyl sulfate. 3'-Phosphoadenylyl sulfate + H2O <=> Adenylyl sulfate + Orthophosphate (R00508, EC 3.1.3.7). Catalysed by Golgi-resident PAP phosphatase: 120334294.
- Sulfite <=> Sulfate. Sulfite + Oxygen + H2O <=> Sulfate + Hydrogen peroxide (R00533, EC 1.8.3.1). Catalysed by sulfite oxidase: 120328040.
- Hydrogen sulfide <=> S-Sulfanylglutathione. Hydrogen sulfide + Glutathione + Quinone <=> S-Sulfanylglutathione + Hydroquinone (R11929, EC 1.8.5.8). Catalysed by eukaryotic sulfide quinone oxidoreductase: 120332784.
- S-Sulfanylglutathione <=> Sulfite. S-Sulfanylglutathione + Oxygen + H2O <=> Glutathione + Sulfite (R08678, EC 1.13.11.18). Catalysed by sulfur dioxygenase: 120326270, 120326907, 120327117.
- Methanethiol <=> Hydrogen sulfide. Methanethiol + Oxygen + H2O <=> Hydrogen sulfide + Formaldehyde + Hydrogen peroxide (R01851, EC 1.8.3.4). Catalysed by methanethiol oxidase: 120341465.
- Carbamoyl phosphate <=> Ammonia + CO2. 2 ATP + Ammonia + CO2 + H2O <=> 2 ADP + Orthophosphate + Carbamoyl phosphate (R00149, EC 6.3.4.16). Catalysed by carbamoyl-phosphate synthase (ammonia): 120327643, 120328367.
- D-Glucose 1-phosphate <=> UDP-glucose. UTP + D-Glucose 1-phosphate <=> Diphosphate + UDP-glucose (R00289, EC 2.7.7.9). Catalysed by UTP--glucose-1-phosphate uridylyltransferase: 120339649, 120348637.
- UDP-glucose <=> UDP-glucuronate. UDP-glucose + H2O + 2 NAD+ <=> UDP-glucuronate + 2 NADH + 2 H+ (R00286, EC 1.1.1.22). Catalysed by UDPglucose 6-dehydrogenase: 120332526.
- O-Phospho-L-serine <=> L-Serine. O-Phospho-L-serine + H2O <=> L-Serine + Orthophosphate (R00582, EC 3.1.3.3). Catalysed by phosphoserine phosphatase: 120327813.
- Ethanol <=> Acetaldehyde. Ethanol + NADP+ <=> Acetaldehyde + NADPH + H+ (R00746, EC 1.1.1.2). Catalysed by alcohol dehydrogenase (NADP+): 120339329.
- Ethanol <=> Acetaldehyde. Ethanol + NAD+ <=> Acetaldehyde + NADH + H+ (R00754, EC 1.1.1.1). Catalysed by S-(hydroxymethyl)glutathione dehydrogenase / alcohol dehydrogenase: 120327724; alcohol dehydrogenase, propanol-preferring: 120331901, 120331948.
- D-Fructose <=> D-Fructose 1-phosphate. ATP + D-Fructose <=> ADP + D-Fructose 1-phosphate (R00866, EC 2.7.1.3). Catalysed by ketohexokinase: 120329809, 120331054, 120331099.
- D-Fructose 1-phosphate <=> Glycerone phosphate. D-Fructose 1-phosphate <=> Glycerone phosphate + D-Glyceraldehyde (R02568, EC 4.1.2.13). Catalysed by fructose-bisphosphate aldolase, class I: 120334254.
- alpha-D-Glucose <=> beta-D-Glucose (R01602, EC 5.1.3.3). Catalysed by aldose 1-epimerase: 120336726, 120336730.
- D-Glucono-1,5-lactone <=> D-Gluconic acid. D-Glucono-1,5-lactone + H2O <=> D-Gluconic acid (R01519, EC 3.1.1.17). Catalysed by gluconolactonase: 120340668, 120340973.
- beta-D-Glucose <=> beta-D-Glucose 6-phosphate. ATP + beta-D-Glucose <=> ADP + beta-D-Glucose 6-phosphate (R01600, EC 2.7.1.1). Catalysed by hexokinase: 120329043, 120334894, 120334911, 120337555, 120338920.
- beta-D-Glucose <=> beta-D-Glucose 6-phosphate. beta-D-Glucose + ADP <=> beta-D-Glucose 6-phosphate + AMP (R09086, EC 2.7.1.147). Catalysed by ADP-dependent glucokinase: 120325918, 120347276.
- alpha-D-Glucose <=> alpha-D-Glucose 6-phosphate. ATP + alpha-D-Glucose <=> ADP + alpha-D-Glucose 6-phosphate (R01786, EC 2.7.1.1). Catalysed by hexokinase: 120329043, 120334894, 120334911, 120337555, 120338920.
- alpha-D-Glucose <=> alpha-D-Glucose 6-phosphate. alpha-D-Glucose + ADP <=> alpha-D-Glucose 6-phosphate + AMP (R09085, EC 2.7.1.147). Catalysed by ADP-dependent glucokinase: 120325918, 120347276.
- D-Glucose 1-phosphate <=> alpha-D-Glucose 6-phosphate (R00959, EC 5.4.2.2). Catalysed by phosphoglucomutase: 120347323; phosphoglucomutase / phosphopentomutase: 120341393.
- Butanoyl-CoA <=> Crotonoyl-CoA. Butanoyl-CoA + FAD <=> FADH2 + Crotonoyl-CoA (R01175, EC 1.3.8.1). Catalysed by butyryl-CoA dehydrogenase: 120335229.
- myo-Inositol <=> 2,4,6/3,5-Pentahydroxycyclohexanone. myo-Inositol + NAD+ <=> 2,4,6/3,5-Pentahydroxycyclohexanone + NADH + H+ (R01183, EC 1.1.1.18). Catalysed by myo-inositol 2-dehydrogenase / D-chiro-inositol 1-dehydrogenase: 120326895, 120328540.
- Benzoyl phosphate <=> Benzoate. Benzoyl phosphate + H2O <=> Benzoate + Orthophosphate (R01421, EC 3.6.1.7). Catalysed by acylphosphatase: 120340376, 120340377.
- D-Glucuronate <=> D-Glucuronate 1-phosphate. ATP + D-Glucuronate <=> ADP + D-Glucuronate 1-phosphate (R01476, EC 2.7.1.43). Catalysed by glucuronokinase: 120345593.
- Pyridoxamine <=> Pyridoxal. Pyridoxamine + H2O + Oxygen <=> Pyridoxal + Ammonia + Hydrogen peroxide (R01710, EC 1.4.3.5). Catalysed by pyridoxamine 5'-phosphate oxidase: 120336430.
- Pyridoxine <=> Pyridoxal. Pyridoxine + Oxygen <=> Pyridoxal + Hydrogen peroxide (R01711, EC 1.4.3.5). Catalysed by pyridoxamine 5'-phosphate oxidase: 120336430.
- L-Threonine <=> Glycine. L-Threonine <=> Glycine + Acetaldehyde (R00751, EC 4.1.2.48). Catalysed by threonine aldolase: 120337537.
- (S)-Lactate <=> Pyruvate. (S)-Lactate + NAD+ <=> Pyruvate + NADH + H+ (R00703, EC 1.1.1.27). Catalysed by L-lactate dehydrogenase: 120330899.
- epsilon-Caprolactone <=> 6-Hydroxyhexanoic acid. epsilon-Caprolactone + H2O <=> 6-Hydroxyhexanoic acid (R03751, EC 3.1.1.17). Catalysed by gluconolactonase: 120340668, 120340973.
- 6-Hydroxyhexanoic acid <=> Adipate semialdehyde. 6-Hydroxyhexanoic acid + NADP+ <=> Adipate semialdehyde + NADPH + H+ (R05231, EC 1.1.1.2). Catalysed by alcohol dehydrogenase (NADP+): 120339329.
- 3-Hydroxy-3-(4-methylpent-3-en-1-yl)glutaryl-CoA <=> 7-Methyl-3-oxo-6-octenoyl-CoA. 3-Hydroxy-3-(4-methylpent-3-en-1-yl)glutaryl-CoA <=> 7-Methyl-3-oxo-6-octenoyl-CoA + Acetate (R08090, EC 4.1.3.4). Catalysed by hydroxymethylglutaryl-CoA lyase: 120334549, 120344623.
- 3-Hydroxy-5-methylhex-4-enoyl-CoA <=> 5-Methyl-3-oxo-4-hexenoyl-CoA. 3-Hydroxy-5-methylhex-4-enoyl-CoA + NAD+ <=> 5-Methyl-3-oxo-4-hexenoyl-CoA + NADH + H+ (R08094, EC 1.1.1.35). Catalysed by 3-hydroxyacyl-CoA dehydrogenase: 120336673, 120344086, 120347463.
- O-Phospho-L-serine <=> 3-Phosphonooxypyruvate. O-Phospho-L-serine + 2-Oxoglutarate <=> 3-Phosphonooxypyruvate + L-Glutamate (R04173, EC 2.6.1.52). Catalysed by phosphoserine aminotransferase: 120337864.
- Chloroacetaldehyde <=> Chloroacetic acid. Chloroacetaldehyde + NAD+ + H2O <=> Chloroacetic acid + NADH + H+ (R05286, EC 1.2.1.3). Catalysed by aldehyde dehydrogenase (NAD+): 120328118, 120335476, 120336551, 120338977, 120340207, 120340208, 120342096.
- trans-3-Chloro-2-propene-1-ol <=> trans-3-Chloroallyl aldehyde. trans-3-Chloro-2-propene-1-ol + NAD+ <=> trans-3-Chloroallyl aldehyde + NADH + H+ (R05233, EC 1.1.1.1). Catalysed by S-(hydroxymethyl)glutathione dehydrogenase / alcohol dehydrogenase: 120327724; alcohol dehydrogenase, propanol-preferring: 120331901, 120331948.
- trans-3-Chloroallyl aldehyde <=> trans-3-Chloroacrylic acid. trans-3-Chloroallyl aldehyde + H2O <=> trans-3-Chloroacrylic acid + 2 H+ (R05237, EC 1.2.1.3). Catalysed by aldehyde dehydrogenase (NAD+): 120328118, 120335476, 120336551, 120338977, 120340207, 120340208, 120342096.
- cis-3-Chloro-2-propene-1-ol <=> cis-3-Chloroallyl aldehyde. cis-3-Chloro-2-propene-1-ol + NAD+ <=> cis-3-Chloroallyl aldehyde + NADH + H+ (R05234, EC 1.1.1.1). Catalysed by S-(hydroxymethyl)glutathione dehydrogenase / alcohol dehydrogenase: 120327724; alcohol dehydrogenase, propanol-preferring: 120331901, 120331948.
- cis-3-Chloroallyl aldehyde <=> cis-3-Chloroacrylic acid. cis-3-Chloroallyl aldehyde + H2O <=> cis-3-Chloroacrylic acid + 2 H+ (R05238, EC 1.2.1.3). Catalysed by aldehyde dehydrogenase (NAD+): 120328118, 120335476, 120336551, 120338977, 120340207, 120340208, 120342096.
- Phenylacetaldehyde <=> Phenylacetic acid. Phenylacetaldehyde + NAD+ + H2O <=> Phenylacetic acid + NADH + H+ (R02536, EC 1.2.1.5). Catalysed by aldehyde dehydrogenase (NAD(P)+): 120326718.
- Phenylacetaldehyde <=> Phenylacetic acid. Phenylacetaldehyde + NADP+ + H2O <=> Phenylacetic acid + NADPH + H+ (R02537, EC 1.2.1.5). Catalysed by aldehyde dehydrogenase (NAD(P)+): 120326718.
- 1-Hydroxymethylnaphthalene <=> 1-Naphthaldehyde. 1-Hydroxymethylnaphthalene + NAD+ <=> 1-Naphthaldehyde + NADH + H+ (R06917, EC 1.1.1.1). Catalysed by S-(hydroxymethyl)glutathione dehydrogenase / alcohol dehydrogenase: 120327724; alcohol dehydrogenase, propanol-preferring: 120331901, 120331948.
- (2-Naphthyl)methanol <=> 2-Naphthaldehyde. (2-Naphthyl)methanol + NAD+ <=> 2-Naphthaldehyde + NADH + H+ (R06927, EC 1.1.1.1). Catalysed by S-(hydroxymethyl)glutathione dehydrogenase / alcohol dehydrogenase: 120327724; alcohol dehydrogenase, propanol-preferring: 120331901, 120331948.
- 2,4-Diamino-6-nitrotoluene <=> 4-Acetamido-2-amino-6-nitrotoluene. 2,4-Diamino-6-nitrotoluene + Acetyl-CoA <=> 4-Acetamido-2-amino-6-nitrotoluene + CoA (R08036, EC 2.3.1.5). Catalysed by arylamine N-acetyltransferase: 120325539, 120326277, 120348690.
- Citronellyl-CoA <=> Geranoyl-CoA. Citronellyl-CoA + Acceptor <=> Geranoyl-CoA + Reduced acceptor (R08089, EC 1.3.99.-). Catalysed by citronellyl-CoA dehydrogenase: 120344924.
- L-Fucose <=> L-Fucono-1,5-lactone. L-Fucose + NAD+ <=> L-Fucono-1,5-lactone + NADH + H+ (R08926, EC 1.1.1.122). Catalysed by D-threo-aldose 1-dehydrogenase: 120345021, 120345076.
- L-Fuconate <=> 2-Dehydro-3-deoxy-L-fuconate. L-Fuconate <=> 2-Dehydro-3-deoxy-L-fuconate + H2O (R03688, EC 4.2.1.68). Catalysed by L-fuconate dehydratase: 120335246, 120335680.
- 1D-chiro-Inositol <=> 1-Keto-D-chiro-inositol. 1D-chiro-Inositol + NAD+ <=> 1-Keto-D-chiro-inositol + NADH + H+ (R09951, EC 1.1.1.369). Catalysed by myo-inositol 2-dehydrogenase / D-chiro-inositol 1-dehydrogenase: 120326895, 120328540.

Other genes on the map
- 120335147: alpha-methylacyl-CoA racemase-like isoform X1 [K01796; EC 5.1.99.4]
- 120335153: alpha-methylacyl-CoA racemase-like [K01796; EC 5.1.99.4]

Modules complete in this genome
- Pentose phosphate pathway, oxidative phase, glucose-6P => ribulose-5P (M00006)
